Pathway: Degradation of aromatic compounds - Streptomyces tendae
KEGG pathway stee01220
Organism: Streptomyces tendae (Prokaryotes > Bacteria > Actinomycetota > Streptomyces)
Derived from the reference map by orthology, which does not show that the pathway is active here.
Only part of this genome's gene assignments is listed here.
Class: Pathway map

Microorganisms are known to be capable of degrading diverse chemical substances including man-made chemicals in the environment that are mostly aromatic compounds. This diagram illustrates combination patterns of reaction modules for biodegradation of aromatic compounds, consisting of three main types of ring dihydroxylation modules, followed by meta- or ortho-cleavage modules, together with an optional preprocessing module for converting methyl group to carboxyl group on the aromatic ring.

Reactions
* trans-Cinnamate => cis-3-(3-Carboxyethenyl)-3,5-cyclohexadiene-1,2-diol. trans-Cinnamate + Oxygen + NADH + H+ <=> cis-3-(3-Carboxyethenyl)-3,5-cyclohexadiene-1,2-diol + NAD+ (R06783, EC 1.14.12.19). Catalysed by 3-phenylpropionate/trans-cinnamate dioxygenase ferredoxin reductase component: F3L20_24105.
* 4-Methylbenzyl alcohol => p-Tolualdehyde. 4-Methylbenzyl alcohol + NAD+ <=> p-Tolualdehyde + NADH + H+ (R05282, EC 1.1.1.90). Catalysed by aryl-alcohol dehydrogenase: F3L20_19465.
* 2-Methylbenzyl alcohol => 2-Methylbenzaldehyde. 2-Methylbenzyl alcohol + NAD+ <=> 2-Methylbenzaldehyde + NADH + H+ (R05348, EC 1.1.1.90). Catalysed by aryl-alcohol dehydrogenase: F3L20_19465.
* 3-Methylbenzyl alcohol => 3-Methylbenzaldehyde. 3-Methylbenzyl alcohol + NAD+ <=> 3-Methylbenzaldehyde + NADH + H+ (R05347, EC 1.1.1.90). Catalysed by aryl-alcohol dehydrogenase: F3L20_19465.
* 5-Carboxymethyl-2-hydroxymuconate <=> 5-Carboxy-2-oxohept-3-enedioate (R04379, EC 5.3.3.10). Catalysed by 5-carboxymethyl-2-hydroxymuconate isomerase: F3L20_24720.
* 2-Oxo-2,3-dihydrofuran-5-acetate => 3-Oxoadipate. 2-Oxo-2,3-dihydrofuran-5-acetate + H2O <=> 3-Oxoadipate (R02991, EC 3.1.1.24). Catalysed by 3-oxoadipate enol-lactonase / 4-carboxymuconolactone decarboxylase: pcaC (F3L20_13465).
* Benzyl alcohol => Benzaldehyde. Benzyl alcohol + NAD+ <=> Benzaldehyde + NADH + H+ (R01763, EC 1.1.1.90). Catalysed by aryl-alcohol dehydrogenase: F3L20_19465.
* 2-Carboxy-2,5-dihydro-5-oxofuran-2-acetate => 2-Oxo-2,3-dihydrofuran-5-acetate. 2-Carboxy-2,5-dihydro-5-oxofuran-2-acetate <=> 2-Oxo-2,3-dihydrofuran-5-acetate + CO2 (R03470, EC 4.1.1.44). Catalysed by 4-carboxymuconolactone decarboxylase: F3L20_33570; 3-oxoadipate enol-lactonase / 4-carboxymuconolactone decarboxylase: pcaC.
* Adipate semialdehyde => Adipate. Adipate semialdehyde + NADP+ + H2O <=> Adipate + NADPH + H+ (R05099, EC 1.2.1.4). Catalysed by NADP-dependent aldehyde dehydrogenase: F3L20_08415.
* Phenylpropanoate => cis-3-(Carboxy-ethyl)-3,5-cyclo-hexadiene-1,2-diol. Phenylpropanoate + Oxygen + NADH + H+ <=> cis-3-(Carboxy-ethyl)-3,5-cyclo-hexadiene-1,2-diol + NAD+ (R06782, EC 1.14.12.19). Catalysed by 3-phenylpropionate/trans-cinnamate dioxygenase ferredoxin reductase component: F3L20_24105.
* 1-Hydroxymethylnaphthalene => 1-Naphthaldehyde. 1-Hydroxymethylnaphthalene + NAD+ <=> 1-Naphthaldehyde + NADH + H+ (R06917, EC 1.1.1.1). Catalysed by S-(hydroxymethyl)glutathione dehydrogenase / alcohol dehydrogenase: F3L20_09305; alcohol dehydrogenase, propanol-preferring: F3L20_31915.
* (2-Naphthyl)methanol => 2-Naphthaldehyde. (2-Naphthyl)methanol + NAD+ <=> 2-Naphthaldehyde + NADH + H+ (R06927, EC 1.1.1.1). Catalysed by S-(hydroxymethyl)glutathione dehydrogenase / alcohol dehydrogenase: F3L20_09305; alcohol dehydrogenase, propanol-preferring: F3L20_31915.
